blankName (kaist-sbml/BtaSBML2964): Transport reactions (part 6 of 19)
Organism: Homo sapiens
4054 reactions and 575 genes.

885. MAR05634
   glutamine [cytosol] + Na+ [extracellular] + serine [extracellular] → glutamine [extracellular] + Na+ [cytosol] + serine [cytosol]
   Genes: SLC7A6 or SLC1A5
   Evidence: PMID 14770309, 14770310

886. MAR05619
   glutamine [extracellular] + Na+ [extracellular] + serine [cytosol] → glutamine [cytosol] + Na+ [cytosol] + serine [extracellular]
   Genes: SLC7A6 or SLC1A5
   Evidence: PMID 14770309, 14770310

887. MAR05649
   glutamine [cytosol] + methionine [extracellular] + Na+ [extracellular] → glutamine [extracellular] + methionine [cytosol] + Na+ [cytosol]
   Genes: SLC7A6 or SLC7A5
   Evidence: PMID 14770309, 14770310

888. MAR05620
   glutamine [extracellular] + methionine [cytosol] + Na+ [extracellular] → glutamine [cytosol] + methionine [extracellular] + Na+ [cytosol]
   Genes: SLC7A6 or SLC7A5
   Evidence: PMID 14770309, 14770310

889. MAR05664
   glutamine [cytosol] + Na+ [extracellular] + tryptophan [extracellular] → glutamine [extracellular] + Na+ [cytosol] + tryptophan [cytosol]
   Genes: SLC7A6 or SLC7A5
   Evidence: PMID 14770309, 14770310

890. MAR05621
   glutamine [extracellular] + Na+ [extracellular] + tryptophan [cytosol] → glutamine [cytosol] + Na+ [cytosol] + tryptophan [extracellular]
   Genes: SLC7A6 or SLC7A5
   Evidence: PMID 14770309, 14770310

891. MAR05679
   glutamine [cytosol] + Na+ [extracellular] + phenylalanine [extracellular] → glutamine [extracellular] + Na+ [cytosol] + phenylalanine [cytosol]
   Genes: SLC7A6
   Evidence: PMID 14770309, 14770310

892. MAR05622
   glutamine [extracellular] + Na+ [extracellular] + phenylalanine [cytosol] → glutamine [cytosol] + Na+ [cytosol] + phenylalanine [extracellular]
   Genes: SLC7A6 or SLC7A5
   Evidence: PMID 14770309, 14770310

893. MAR05694
   glutamine [cytosol] + Na+ [extracellular] + tyrosine [extracellular] → glutamine [extracellular] + Na+ [cytosol] + tyrosine [cytosol]
   Genes: SLC7A6
   Evidence: PMID 14770309, 14770310

894. MAR05623
   glutamine [extracellular] + Na+ [extracellular] + tyrosine [cytosol] → glutamine [cytosol] + Na+ [cytosol] + tyrosine [extracellular]
   Genes: SLC7A6 or SLC7A5
   Evidence: PMID 14770309, 14770310

895. MAR05724
   glutamine [cytosol] + leucine [extracellular] + Na+ [extracellular] → glutamine [extracellular] + leucine [cytosol] + Na+ [cytosol]
   Genes: SLC7A6
   Evidence: PMID 14770309, 14770310

896. MAR05625
   glutamine [extracellular] + leucine [cytosol] + Na+ [extracellular] → glutamine [cytosol] + leucine [extracellular] + Na+ [cytosol]
   Genes: SLC7A6 or SLC7A5
   Evidence: PMID 14770309, 14770310

897. MAR05739
   glutamine [cytosol] + Na+ [extracellular] + proline [extracellular] → glutamine [extracellular] + Na+ [cytosol] + proline [cytosol]
   Genes: SLC7A6
   Evidence: PMID 14770309, 14770310

898. MAR05626
   glutamine [extracellular] + Na+ [extracellular] + proline [cytosol] → glutamine [cytosol] + Na+ [cytosol] + proline [extracellular]
   Genes: SLC7A6 or SLC7A5
   Evidence: PMID 14770309, 14770310

899. MAR05769
   glutamine [cytosol] + Na+ [extracellular] + valine [extracellular] → glutamine [extracellular] + Na+ [cytosol] + valine [cytosol]
   Genes: SLC7A6
   Evidence: PMID 14770309, 14770310

900. MAR05628
   glutamine [extracellular] + Na+ [extracellular] + valine [cytosol] → glutamine [cytosol] + Na+ [cytosol] + valine [extracellular]
   Genes: SLC7A6 or SLC7A5
   Evidence: PMID 14770309, 14770310

901. MAR05784
   glutamine [cytosol] + Na+ [extracellular] + threonine [extracellular] → glutamine [extracellular] + Na+ [cytosol] + threonine [cytosol]
   Genes: SLC7A6 or SLC1A5
   Evidence: PMID 14770309, 14770310

902. MAR05629
   glutamine [extracellular] + Na+ [extracellular] + threonine [cytosol] → glutamine [cytosol] + Na+ [cytosol] + threonine [extracellular]
   Genes: SLC7A6 or SLC1A5
   Evidence: PMID 14770309, 14770310

903. MAR05799
   glutamine [cytosol] + homoserine [extracellular] + Na+ [extracellular] → glutamine [extracellular] + homoserine [cytosol] + Na+ [cytosol]
   Genes: SLC7A6
   Evidence: PMID 14770309, 14770310

904. MAR05630
   glutamine [extracellular] + homoserine [cytosol] + Na+ [extracellular] → glutamine [cytosol] + homoserine [extracellular] + Na+ [cytosol]
   Genes: SLC7A6 or SLC7A5
   Evidence: PMID 14770309, 14770310

905. MAR05814
   glutamine [cytosol] + isoleucine [extracellular] + Na+ [extracellular] → glutamine [extracellular] + isoleucine [cytosol] + Na+ [cytosol]
   Genes: SLC7A6
   Evidence: PMID 14770309, 14770310

906. MAR05631
   glutamine [extracellular] + isoleucine [cytosol] + Na+ [extracellular] → glutamine [cytosol] + isoleucine [extracellular] + Na+ [cytosol]
   Genes: SLC7A6 or SLC7A5
   Evidence: PMID 14770309, 14770310

907. MAR05909
   glutamine [cytosol] + lysine [extracellular] → glutamine [extracellular] + lysine [cytosol]
   Genes: SLC7A9 and SLC7A6 and SLC3A1
   Evidence: PMID 14770309, 14770310

908. MAR05837
   glutamine [extracellular] + lysine [cytosol] + Na+ [extracellular] → glutamine [cytosol] + lysine [extracellular] + Na+ [cytosol]
   Genes: SLC7A6
   Evidence: PMID 14770309, 14770310

909. MAR05941
   glutamine [cytosol] + ornithine [extracellular] → glutamine [extracellular] + ornithine [cytosol]
   Genes: SLC7A9 and SLC7A6 and SLC3A1
   Evidence: PMID 14770309, 14770310

910. MAR05839
   glutamine [extracellular] + Na+ [extracellular] + ornithine [cytosol] → glutamine [cytosol] + Na+ [cytosol] + ornithine [extracellular]
   Genes: SLC7A6
   Evidence: PMID 14770309, 14770310

911. MAR05957
   glutamine [cytosol] + histidine [extracellular] → glutamine [extracellular] + histidine [cytosol]
   Genes: SLC7A9 and SLC7A6 and SLC3A1
   Evidence: PMID 14770309, 14770310

912. MAR05840
   glutamine [extracellular] + histidine [cytosol] + Na+ [extracellular] → glutamine [cytosol] + histidine [extracellular] + Na+ [cytosol]
   Genes: SLC7A6
   Evidence: PMID 14770309, 14770310

913. MAR07643
   D-alanine [cytosol] + glutamine [extracellular] ⇌ D-alanine [extracellular] + glutamine [cytosol]
   Genes: SLC7A10 and SLC3A2

914. MAR07644
   D-alanine [cytosol] + glycine [extracellular] ⇌ D-alanine [extracellular] + glycine [cytosol]
   Genes: SLC7A10 and SLC3A2

915. MAR07645
   D-alanine [extracellular] + H+ [extracellular] → D-alanine [cytosol] + H+ [cytosol]
   Genes: SLC36A1

916. MAR07646
   D-alanine [cytosol] → D-alanine [peroxisome]
   Genes: SLC36A1

917. MAR08688
   D-alanine [cytosol] + H+ [cytosol] ⇌ D-alanine [lysosome] + H+ [lysosome]
   Genes: SLC36A1

918. MAR09190
   D-alanine [extracellular] → D-alanine [cytosol]
   Genes: SLC7A10 and SLC3A2

919. MAR05632
   glycine [cytosol] + Na+ [extracellular] + serine [extracellular] → glycine [extracellular] + Na+ [cytosol] + serine [cytosol]
   Genes: SLC7A6 or SLC7A5
   Evidence: PMID 14770309, 14770310

920. MAR05589
   glycine [extracellular] + Na+ [extracellular] + serine [cytosol] → glycine [cytosol] + Na+ [cytosol] + serine [extracellular]
   Genes: SLC7A6 or SLC7A5
   Evidence: PMID 14770309, 14770310

921. MAR05647
   glycine [cytosol] + methionine [extracellular] + Na+ [extracellular] → glycine [extracellular] + methionine [cytosol] + Na+ [cytosol]
   Genes: SLC7A6 or SLC7A5
   Evidence: PMID 14770309, 14770310

922. MAR05590
   glycine [extracellular] + methionine [cytosol] + Na+ [extracellular] → glycine [cytosol] + methionine [extracellular] + Na+ [cytosol]
   Genes: SLC7A6 or SLC7A5
   Evidence: PMID 14770309, 14770310

923. MAR05662
   glycine [cytosol] + Na+ [extracellular] + tryptophan [extracellular] → glycine [extracellular] + Na+ [cytosol] + tryptophan [cytosol]
   Genes: SLC7A6 or SLC7A5
   Evidence: PMID 14770309, 14770310

924. MAR05591
   glycine [extracellular] + Na+ [extracellular] + tryptophan [cytosol] → glycine [cytosol] + Na+ [cytosol] + tryptophan [extracellular]
   Genes: SLC7A6 or SLC7A5
   Evidence: PMID 14770309, 14770310

925. MAR05677
   glycine [cytosol] + Na+ [extracellular] + phenylalanine [extracellular] → glycine [extracellular] + Na+ [cytosol] + phenylalanine [cytosol]
   Genes: SLC7A6
   Evidence: PMID 14770309, 14770310

926. MAR05592
   glycine [extracellular] + Na+ [extracellular] + phenylalanine [cytosol] → glycine [cytosol] + Na+ [cytosol] + phenylalanine [extracellular]
   Genes: SLC7A6 or SLC7A5
   Evidence: PMID 14770309, 14770310

927. MAR05692
   glycine [cytosol] + Na+ [extracellular] + tyrosine [extracellular] → glycine [extracellular] + Na+ [cytosol] + tyrosine [cytosol]
   Genes: SLC7A6
   Evidence: PMID 14770309, 14770310

928. MAR05593
   glycine [extracellular] + Na+ [extracellular] + tyrosine [cytosol] → glycine [cytosol] + Na+ [cytosol] + tyrosine [extracellular]
   Genes: SLC7A6 or SLC7A5
   Evidence: PMID 14770309, 14770310

929. MAR05722
   glycine [cytosol] + leucine [extracellular] + Na+ [extracellular] → glycine [extracellular] + leucine [cytosol] + Na+ [cytosol]
   Genes: SLC7A6
   Evidence: PMID 14770309, 14770310

930. MAR05595
   glycine [extracellular] + leucine [cytosol] + Na+ [extracellular] → glycine [cytosol] + leucine [extracellular] + Na+ [cytosol]
   Genes: SLC7A6 or SLC7A5
   Evidence: PMID 14770309, 14770310

931. MAR05737
   glycine [cytosol] + Na+ [extracellular] + proline [extracellular] → glycine [extracellular] + Na+ [cytosol] + proline [cytosol]
   Genes: SLC7A6
   Evidence: PMID 14770309, 14770310

932. MAR05596
   glycine [extracellular] + Na+ [extracellular] + proline [cytosol] → glycine [cytosol] + Na+ [cytosol] + proline [extracellular]
   Genes: SLC7A6 or SLC7A5
   Evidence: PMID 14770309, 14770310

933. MAR05767
   glycine [cytosol] + Na+ [extracellular] + valine [extracellular] → glycine [extracellular] + Na+ [cytosol] + valine [cytosol]
   Genes: SLC7A6
   Evidence: PMID 14770309, 14770310

934. MAR05598
   glycine [extracellular] + Na+ [extracellular] + valine [cytosol] → glycine [cytosol] + Na+ [cytosol] + valine [extracellular]
   Genes: SLC7A6 or SLC7A5
   Evidence: PMID 14770309, 14770310

935. MAR05782
   glycine [cytosol] + Na+ [extracellular] + threonine [extracellular] → glycine [extracellular] + Na+ [cytosol] + threonine [cytosol]
   Genes: SLC7A6
   Evidence: PMID 14770309, 14770310

936. MAR05599
   glycine [extracellular] + Na+ [extracellular] + threonine [cytosol] → glycine [cytosol] + Na+ [cytosol] + threonine [extracellular]
   Genes: SLC7A6 or SLC7A5
   Evidence: PMID 14770309, 14770310

937. MAR05797
   glycine [cytosol] + homoserine [extracellular] + Na+ [extracellular] → glycine [extracellular] + homoserine [cytosol] + Na+ [cytosol]
   Genes: SLC7A6
   Evidence: PMID 14770309, 14770310

938. MAR05600
   glycine [extracellular] + homoserine [cytosol] + Na+ [extracellular] → glycine [cytosol] + homoserine [extracellular] + Na+ [cytosol]
   Genes: SLC7A6 or SLC7A5
   Evidence: PMID 14770309, 14770310

939. MAR05812
   glycine [cytosol] + isoleucine [extracellular] + Na+ [extracellular] → glycine [extracellular] + isoleucine [cytosol] + Na+ [cytosol]
   Genes: SLC7A6
   Evidence: PMID 14770309, 14770310

940. MAR05601
   glycine [extracellular] + isoleucine [cytosol] + Na+ [extracellular] → glycine [cytosol] + isoleucine [extracellular] + Na+ [cytosol]
   Genes: SLC7A6 or SLC7A5
   Evidence: PMID 14770309, 14770310

941. MAR05907
   glycine [cytosol] + lysine [extracellular] → glycine [extracellular] + lysine [cytosol]
   Genes: SLC7A9 and SLC7A6 and SLC3A1
   Evidence: PMID 14770309, 14770310

942. MAR05829
   glycine [extracellular] + Na+ [extracellular] + ornithine [cytosol] → glycine [cytosol] + Na+ [cytosol] + ornithine [extracellular]
   Genes: SLC7A6
   Evidence: PMID 14770309, 14770310

943. MAR05939
   glycine [cytosol] + ornithine [extracellular] → glycine [extracellular] + ornithine [cytosol]
   Genes: SLC7A9 and SLC7A6 and SLC3A1
   Evidence: PMID 14770309, 14770310

944. MAR06371
   glycine [extracellular] + H+ [extracellular] → glycine [cytosol] + H+ [cytosol]
   Genes: SLC36A1 or SLC36A4 or SLC36A3 or SLC36A2
   Evidence: PMID 12748860

945. MAR05955
   glycine [cytosol] + histidine [extracellular] → glycine [extracellular] + histidine [cytosol]
   Genes: SLC7A9 and SLC7A6 and SLC3A1
   Evidence: PMID 14770309, 14770310

946. MAR08734
   D-serine [cytosol] + glycine [extracellular] ⇌ D-serine [extracellular] + glycine [cytosol]
   Genes: SLC7A10 and SLC3A2

947. MAR08733
   D-serine [cytosol] + glutamine [extracellular] ⇌ D-serine [extracellular] + glutamine [cytosol]
   Genes: SLC7A10 and SLC3A2

948. MAR09191
   D-serine [extracellular] → D-serine [cytosol]
   Genes: SLC7A10 and SLC3A2

949. MAR05101
   glutamine [cytosol] + H+ [inner mitochondria] → glutamine [mitochondria] + H+ [mitochondria]
   Evidence: PMID 11004451, 2015813

950. MAR05102
   glutamine [mitochondria] + H+ [inner mitochondria] → glutamine [cytosol] + H+ [mitochondria]

951. L-Glutamine Transport via Electroneutral Transporter (MAR01381)
   glutamine [cytosol] → glutamine [mitochondria]

952. MAR07737
   ATP [cytosol] + 3 glycine [cytosol] + H2O [cytosol] → ADP [cytosol] + 3 glycine [extracellular] + H+ [cytosol] + Pi [cytosol]
   Genes: SLC32A1

953. MAR09606
   glycine [extracellular] + H+ [cytosol] + Na+ [extracellular] → glycine [cytosol] + H+ [extracellular] + Na+ [cytosol]
   Genes: SLC38A5

954. MAR05124
   glycine [cytosol] ⇌ glycine [mitochondria]
   Genes: SLC25A38
   Evidence: PMID 27476175

955. MAR03848
   glycine [cytosol] ⇌ glycine [peroxisome]

956. Transport of Glycine   via Proton Symport, Reversible, Lysosomal (MAR01386), EC 2.7.1.31
   glycine [lysosome] + H+ [lysosome] ⇌ glycine [cytosol] + H+ [cytosol]
   Genes: SLC36A1
   Evidence: PMID 11390972, 11959859

957. Secretion of Glycine  via Secretory Vesicle (ATP Driven) (MAR01396)
   ATP [cytosol] + glycine [cytosol] + H2O [cytosol] → ADP [cytosol] + glycine [extracellular] + H+ [cytosol] + Pi [cytosol]
   Genes: SLC32A1
   Evidence: PMID 12750892, 15383652

958. MAR09616
   chloride [extracellular] + glycine [extracellular] + Na+ [extracellular] → chloride [cytosol] + glycine [cytosol] + Na+ [cytosol]
   Genes: SLC6A5 or SLC6A9

959. Hydrolysis of Glycylycine for Uptake (MAR06898)
   H2O + Glycyl-Glycine ⇌ 2 glycine  (cytosol)
   Genes: CNDP2 or CNDP1
   Evidence: PMID 6993048, 4652039, 4919261, 20178671, 12473676

960. Hydrolysis of Glycylsarcosine for Uptake (MAR06915)
   H2O + Glycylsarcosine ⇌ glycine + sarcosine  (cytosol)
   Genes: TPP1
   Evidence: PMID 6746633, 4778946, 7171621, 3293467

961. Hydrolysis of Glycylproline (MAR07193)
   H2O + L-Prolinylglycine ⇌ glycine + proline  (cytosol)
   Genes: PEPD
   Evidence: PMID 15552267

962. Hydrolysis of Leucylglycine (MAR08979)
   H2O + Leucyl-Glycine ⇌ glycine + leucine  (cytosol)
   Note: most probable reaction. added during gap filling.

963. Hydrolysis of Glycylleucine (MAR11411)
   H2O + Glycylleucine ⇌ glycine + leucine  (cytosol)
   Genes: DPEP1 or CNDP2
   Evidence: PMID 4074331, 964683

964. Hydrolysis of Prolylglycine (MAR11414)
   H2O + Glycylproline ⇌ glycine + proline  (cytosol)
   Genes: PEPD
   Evidence: PMID 14580160, 2317925, 18340504, 5817414

965. MAR05087
   proline [cytosol] → proline [extracellular]
   Genes: SLC7A2 or SLC7A5 or SLC36A1 or SLC7A1 or SLC43A1 or SLC7A3 or SLC43A2
   Evidence: PMID 12930836, 16288981, 911815, 10049700, 10574970, 11389679, 11557028, 11564694, 12824232, 14574404

966. MAR05322
   Na+ [extracellular] + proline [extracellular] → Na+ [cytosol] + proline [cytosol]
   Genes: SLC6A7 or SLC6A15 or SLC38A1 or SLC38A2 or SLC38A4 or SLC6A20
   Evidence: PMID 12845534, 10823827, 11452978, 15632147

967. MAR05506
   proline [cytosol] + serine [extracellular] ⇌ proline [extracellular] + serine [cytosol]
   Genes: SLC7A5
   Evidence: PMID 14770309, 14770310

968. MAR05517
   methionine [cytosol] + proline [extracellular] ⇌ methionine [extracellular] + proline [cytosol]
   Genes: SLC7A5
   Evidence: PMID 14770309, 14770310

969. MAR05324
   methionine [extracellular] + Na+ [extracellular] → methionine [cytosol] + Na+ [cytosol]
   Genes: SLC6A15 or SLC38A1 or SLC38A2 or SLC38A4 or SLC6A19 or SLC22A5 or SLC6A14
   Evidence: PMID 12845534

970. MAR05073
   methionine [cytosol] → methionine [extracellular]
   Genes: SLC7A2 or SLC7A5 or SLC36A1 or SLC7A1 or SLC43A1 or SLC7A3 or SLC43A2
   Evidence: PMID 12930836, 16288981, 911815, 10049700, 10574970, 11389679, 11557028, 11564694, 12824232, 14574404

971. MAR05500
   methionine [cytosol] + serine [extracellular] ⇌ methionine [extracellular] + serine [cytosol]
   Genes: SLC7A5
   Evidence: PMID 14770309, 14770310

972. MAR05512
   methionine [cytosol] + tryptophan [extracellular] ⇌ methionine [extracellular] + tryptophan [cytosol]
   Genes: SLC7A5
   Evidence: PMID 14770309, 14770310

973. MAR05513
   methionine [cytosol] + phenylalanine [extracellular] ⇌ methionine [extracellular] + phenylalanine [cytosol]
   Genes: SLC7A5
   Evidence: PMID 14770309, 14770310

974. MAR05514
   methionine [cytosol] + tyrosine [extracellular] ⇌ methionine [extracellular] + tyrosine [cytosol]
   Genes: SLC7A5
   Evidence: PMID 14770309, 14770310

975. MAR05516
   leucine [cytosol] + methionine [extracellular] ⇌ leucine [extracellular] + methionine [cytosol]
   Genes: SLC7A5 and SLC3A2
   Evidence: PMID 14770309, 14770310

976. MAR05085
   leucine [cytosol] ⇌ leucine [extracellular]
   Genes: SLC7A2 or SLC7A5 or SLC36A1 or SLC7A1 or SLC43A1 or SLC7A3 or SLC43A2
   Evidence: PMID 12930836, 16288981, 911815, 10049700, 10574970, 11389679, 11557028, 11564694, 12824232, 14574404

977. MAR05315
   leucine [extracellular] + Na+ [extracellular] → leucine [cytosol] + Na+ [cytosol]
   Genes: SLC7A2 or SLC6A15 or SLC38A1 or SLC38A2 or SLC38A4 or SLC7A1 or SLC7A3 or SLC3A2 or SLC6A19 or SLC6A14
   Evidence: PMID 12930836, 17322374

978. MAR05505
   leucine [cytosol] + serine [extracellular] ⇌ leucine [extracellular] + serine [cytosol]
   Genes: SLC7A5
   Evidence: PMID 14770309, 14770310

979. MAR05526
   leucine [cytosol] + tryptophan [extracellular] ⇌ leucine [extracellular] + tryptophan [cytosol]
   Genes: SLC7A5
   Evidence: PMID 14770309, 14770310

980. MAR05535
   leucine [cytosol] + phenylalanine [extracellular] ⇌ leucine [extracellular] + phenylalanine [cytosol]
   Genes: SLC7A5 or ABCA1
   Evidence: PMID 14770309, 14770310

981. MAR05543
   leucine [cytosol] + tyrosine [extracellular] ⇌ leucine [extracellular] + tyrosine [cytosol]
   Genes: SLC7A5
   Evidence: PMID 14770309, 14770310

982. MAR05557
   leucine [cytosol] + proline [extracellular] ⇌ leucine [extracellular] + proline [cytosol]
   Genes: SLC7A5
   Evidence: PMID 14770309, 14770310

983. MAR05559
   leucine [cytosol] + valine [extracellular] ⇌ leucine [extracellular] + valine [cytosol]
   Genes: SLC7A5
   Evidence: PMID 14770309, 14770310

984. MAR05560
   leucine [cytosol] + threonine [extracellular] ⇌ leucine [extracellular] + threonine [cytosol]
   Genes: SLC7A5
   Evidence: PMID 14770309, 14770310

985. MAR05561
   homoserine [cytosol] + leucine [extracellular] ⇌ homoserine [extracellular] + leucine [cytosol]
   Genes: SLC7A5
   Evidence: PMID 14770309, 14770310

986. MAR05441
   homoserine [cytosol] ⇌ homoserine [extracellular]
   Genes: SLC43A1
   Evidence: PMID 12930836, 16288981, 911815, 10049700, 10574970, 11389679, 11557028, 11564694, 12824232, 14574404

987. MAR05510
   homoserine [cytosol] + serine [extracellular] ⇌ homoserine [extracellular] + serine [cytosol]
   Genes: SLC7A5
   Evidence: PMID 14770309, 14770310

988. MAR05521
   homoserine [cytosol] + methionine [extracellular] ⇌ homoserine [extracellular] + methionine [cytosol]
   Genes: SLC7A5
   Evidence: PMID 14770309, 14770310

989. MAR05531
   homoserine [cytosol] + tryptophan [extracellular] ⇌ homoserine [extracellular] + tryptophan [cytosol]
   Genes: SLC7A5 or ABCA1
   Evidence: PMID 14770309, 14770310

990. MAR05540
   homoserine [cytosol] + phenylalanine [extracellular] ⇌ homoserine [extracellular] + phenylalanine [cytosol]
   Genes: SLC7A5 or ABCA1
   Evidence: PMID 14770309, 14770310

991. MAR05548
   homoserine [cytosol] + tyrosine [extracellular] ⇌ homoserine [extracellular] + tyrosine [cytosol]
   Genes: SLC7A5
   Evidence: PMID 14770309, 14770310

992. MAR05566
   homoserine [cytosol] + proline [extracellular] ⇌ homoserine [extracellular] + proline [cytosol]
   Genes: SLC7A5
   Evidence: PMID 14770309, 14770310

993. MAR05573
   homoserine [cytosol] + valine [extracellular] ⇌ homoserine [extracellular] + valine [cytosol]
   Genes: SLC7A5
   Evidence: PMID 14770309, 14770310

994. MAR05575
   homoserine [cytosol] + threonine [extracellular] ⇌ homoserine [extracellular] + threonine [cytosol]
   Genes: SLC7A5
   Evidence: PMID 14770309, 14770310

995. MAR05577
   homoserine [cytosol] + isoleucine [extracellular] ⇌ homoserine [extracellular] + isoleucine [cytosol]
   Genes: SLC7A5
   Evidence: PMID 14770309, 14770310

996. MAR05800
   homoserine [extracellular] + Na+ [extracellular] + serine [cytosol] → homoserine [cytosol] + Na+ [cytosol] + serine [extracellular]
   Genes: SLC7A6
   Evidence: PMID 14770309, 14770310

997. MAR05645
   homoserine [cytosol] + Na+ [extracellular] + serine [extracellular] → homoserine [extracellular] + Na+ [cytosol] + serine [cytosol]
   Genes: SLC7A6 or SLC7A5
   Evidence: PMID 14770309, 14770310

998. MAR05801
   homoserine [extracellular] + methionine [cytosol] + Na+ [extracellular] → homoserine [cytosol] + methionine [extracellular] + Na+ [cytosol]
   Genes: SLC7A6
   Evidence: PMID 14770309, 14770310

999. MAR05660
   homoserine [cytosol] + methionine [extracellular] + Na+ [extracellular] → homoserine [extracellular] + methionine [cytosol] + Na+ [cytosol]
   Genes: SLC7A6 or SLC7A5
   Evidence: PMID 14770309, 14770310

1000. MAR05802
   homoserine [extracellular] + Na+ [extracellular] + tryptophan [cytosol] → homoserine [cytosol] + Na+ [cytosol] + tryptophan [extracellular]
   Genes: SLC7A6
   Evidence: PMID 14770309, 14770310

1001. MAR05675
   homoserine [cytosol] + Na+ [extracellular] + tryptophan [extracellular] → homoserine [extracellular] + Na+ [cytosol] + tryptophan [cytosol]
   Genes: SLC7A6 or SLC7A5
   Evidence: PMID 14770309, 14770310

1002. MAR05803
   homoserine [extracellular] + Na+ [extracellular] + phenylalanine [cytosol] → homoserine [cytosol] + Na+ [cytosol] + phenylalanine [extracellular]
   Genes: SLC7A6
   Evidence: PMID 14770309, 14770310

1003. MAR05690
   homoserine [cytosol] + Na+ [extracellular] + phenylalanine [extracellular] → homoserine [extracellular] + Na+ [cytosol] + phenylalanine [cytosol]
   Genes: SLC7A6
   Evidence: PMID 14770309, 14770310

1004. MAR05804
   homoserine [extracellular] + Na+ [extracellular] + tyrosine [cytosol] → homoserine [cytosol] + Na+ [cytosol] + tyrosine [extracellular]
   Genes: SLC7A6
   Evidence: PMID 14770309, 14770310

1005. MAR05705
   homoserine [cytosol] + Na+ [extracellular] + tyrosine [extracellular] → homoserine [extracellular] + Na+ [cytosol] + tyrosine [cytosol]
   Genes: SLC7A6
   Evidence: PMID 14770309, 14770310

1006. MAR05806
   homoserine [extracellular] + leucine [cytosol] + Na+ [extracellular] → homoserine [cytosol] + leucine [extracellular] + Na+ [cytosol]
   Genes: SLC7A6
   Evidence: PMID 14770309, 14770310

1007. MAR05735
   homoserine [cytosol] + leucine [extracellular] + Na+ [extracellular] → homoserine [extracellular] + leucine [cytosol] + Na+ [cytosol]
   Genes: SLC7A6
   Evidence: PMID 14770309, 14770310

1008. MAR05807
   homoserine [extracellular] + Na+ [extracellular] + proline [cytosol] → homoserine [cytosol] + Na+ [cytosol] + proline [extracellular]
   Genes: SLC7A6
   Evidence: PMID 14770309, 14770310

1009. MAR05750
   homoserine [cytosol] + Na+ [extracellular] + proline [extracellular] → homoserine [extracellular] + Na+ [cytosol] + proline [cytosol]
   Genes: SLC7A6
   Evidence: PMID 14770309, 14770310

1010. MAR05809
   homoserine [extracellular] + Na+ [extracellular] + valine [cytosol] → homoserine [cytosol] + Na+ [cytosol] + valine [extracellular]
   Genes: SLC7A6
   Evidence: PMID 14770309, 14770310

1011. MAR05780
   homoserine [cytosol] + Na+ [extracellular] + valine [extracellular] → homoserine [extracellular] + Na+ [cytosol] + valine [cytosol]
   Genes: SLC7A6
   Evidence: PMID 14770309, 14770310

1012. MAR05810
   homoserine [extracellular] + Na+ [extracellular] + threonine [cytosol] → homoserine [cytosol] + Na+ [cytosol] + threonine [extracellular]
   Genes: SLC7A6
   Evidence: PMID 14770309, 14770310

1013. MAR05795
   homoserine [cytosol] + Na+ [extracellular] + threonine [extracellular] → homoserine [extracellular] + Na+ [cytosol] + threonine [cytosol]
   Genes: SLC7A6
   Evidence: PMID 14770309, 14770310

1014. MAR05811
   homoserine [extracellular] + isoleucine [cytosol] + Na+ [extracellular] → homoserine [cytosol] + isoleucine [extracellular] + Na+ [cytosol]
   Genes: SLC7A6
   Evidence: PMID 14770309, 14770310

1015. MAR05826
   homoserine [cytosol] + isoleucine [extracellular] + Na+ [extracellular] → homoserine [extracellular] + isoleucine [cytosol] + Na+ [cytosol]
   Genes: SLC7A6
   Evidence: PMID 14770309, 14770310

1016. MAR05897
   homoserine [extracellular] + lysine [cytosol] + Na+ [extracellular] → homoserine [cytosol] + lysine [extracellular] + Na+ [cytosol]
   Genes: SLC7A6
   Evidence: PMID 14770309, 14770310

1017. MAR05921
   homoserine [cytosol] + lysine [extracellular] → homoserine [extracellular] + lysine [cytosol]
   Genes: SLC7A9 and SLC7A6 and SLC3A1
   Evidence: PMID 14770309, 14770310

1018. MAR05899
   homoserine [extracellular] + Na+ [extracellular] + ornithine [cytosol] → homoserine [cytosol] + Na+ [cytosol] + ornithine [extracellular]
   Genes: SLC7A6
   Evidence: PMID 14770309, 14770310

1019. MAR05953
   homoserine [cytosol] + ornithine [extracellular] → homoserine [extracellular] + ornithine [cytosol]
   Genes: SLC7A9 and SLC7A6 and SLC3A1
   Evidence: PMID 14770309, 14770310

1020. MAR05900
   histidine [cytosol] + homoserine [extracellular] + Na+ [extracellular] → histidine [extracellular] + homoserine [cytosol] + Na+ [cytosol]
   Genes: SLC7A6
   Evidence: PMID 14770309, 14770310

1021. MAR05958
   histidine [extracellular] + serine [cytosol] → histidine [cytosol] + serine [extracellular]
   Genes: SLC7A9 and SLC7A6 and SLC3A1
   Evidence: PMID 14770309, 14770310

1022. MAR05845
   histidine [cytosol] + Na+ [extracellular] + serine [extracellular] → histidine [extracellular] + Na+ [cytosol] + serine [cytosol]
   Genes: SLC7A6
   Evidence: PMID 14770309, 14770310

1023. MAR05959
   histidine [extracellular] + methionine [cytosol] → histidine [cytosol] + methionine [extracellular]
   Genes: SLC7A9 and SLC7A6 and SLC3A1
   Evidence: PMID 14770309, 14770310

1024. MAR05850
   histidine [cytosol] + methionine [extracellular] + Na+ [extracellular] → histidine [extracellular] + methionine [cytosol] + Na+ [cytosol]
   Genes: SLC7A6
   Evidence: PMID 14770309, 14770310

1025. MAR05960
   histidine [extracellular] + tryptophan [cytosol] → histidine [cytosol] + tryptophan [extracellular]
   Genes: SLC7A9 and SLC7A6 and SLC3A1
   Evidence: PMID 14770309, 14770310

1026. MAR05855
   histidine [cytosol] + Na+ [extracellular] + tryptophan [extracellular] → histidine [extracellular] + Na+ [cytosol] + tryptophan [cytosol]
   Genes: SLC7A6
   Evidence: PMID 14770309, 14770310

1027. MAR05961
   histidine [extracellular] + phenylalanine [cytosol] → histidine [cytosol] + phenylalanine [extracellular]
   Genes: SLC7A9 and SLC7A6 and SLC3A1
   Evidence: PMID 14770309, 14770310

1028. MAR05860
   histidine [cytosol] + Na+ [extracellular] + phenylalanine [extracellular] → histidine [extracellular] + Na+ [cytosol] + phenylalanine [cytosol]
   Genes: SLC7A6
   Evidence: PMID 14770309, 14770310

1029. MAR05962
   histidine [extracellular] + tyrosine [cytosol] → histidine [cytosol] + tyrosine [extracellular]
   Genes: SLC7A9 and SLC7A6 and SLC3A1
   Evidence: PMID 14770309, 14770310

1030. MAR05865
   histidine [cytosol] + Na+ [extracellular] + tyrosine [extracellular] → histidine [extracellular] + Na+ [cytosol] + tyrosine [cytosol]
   Genes: SLC7A6
   Evidence: PMID 14770309, 14770310

1031. MAR05964
   histidine [extracellular] + leucine [cytosol] → histidine [cytosol] + leucine [extracellular]
   Genes: SLC7A9 and SLC7A6 and SLC3A1
   Evidence: PMID 14770309, 14770310

1032. MAR05875
   histidine [cytosol] + leucine [extracellular] + Na+ [extracellular] → histidine [extracellular] + leucine [cytosol] + Na+ [cytosol]
   Genes: SLC7A6
   Evidence: PMID 14770309, 14770310

1033. MAR05965
   histidine [extracellular] + proline [cytosol] → histidine [cytosol] + proline [extracellular]
   Genes: SLC7A9 and SLC7A6 and SLC3A1
   Evidence: PMID 14770309, 14770310

1034. MAR05880
   histidine [cytosol] + Na+ [extracellular] + proline [extracellular] → histidine [extracellular] + Na+ [cytosol] + proline [cytosol]
   Genes: SLC7A6
   Evidence: PMID 14770309, 14770310

1035. MAR05967
   histidine [extracellular] + valine [cytosol] → histidine [cytosol] + valine [extracellular]
   Genes: SLC7A9 and SLC7A6 and SLC3A1
   Evidence: PMID 14770309, 14770310

1036. MAR05890
   histidine [cytosol] + Na+ [extracellular] + valine [extracellular] → histidine [extracellular] + Na+ [cytosol] + valine [cytosol]
   Genes: SLC7A6
   Evidence: PMID 14770309, 14770310

1037. MAR05968
   histidine [extracellular] + threonine [cytosol] → histidine [cytosol] + threonine [extracellular]
   Genes: SLC7A9 and SLC7A6 and SLC3A1
   Evidence: PMID 14770309, 14770310

1038. MAR05895
   histidine [cytosol] + Na+ [extracellular] + threonine [extracellular] → histidine [extracellular] + Na+ [cytosol] + threonine [cytosol]
   Genes: SLC7A6
   Evidence: PMID 14770309, 14770310

1039. MAR05969
   histidine [extracellular] + homoserine [cytosol] → histidine [cytosol] + homoserine [extracellular]
   Genes: SLC7A9 and SLC7A6 and SLC3A1
   Evidence: PMID 14770309, 14770310

1040. MAR05905
   histidine [cytosol] + isoleucine [extracellular] + Na+ [extracellular] → histidine [extracellular] + isoleucine [cytosol] + Na+ [cytosol]
   Genes: SLC7A6
   Evidence: PMID 14770309, 14770310

1041. MAR05970
   histidine [extracellular] + isoleucine [cytosol] → histidine [cytosol] + isoleucine [extracellular]
   Genes: SLC7A9 and SLC7A6 and SLC3A1
   Evidence: PMID 14770309, 14770310

1042. MAR06303
   H+ [cytosol] + histidine [cytosol] + lysine [mitochondria] → H+ [mitochondria] + histidine [mitochondria] + lysine [cytosol]
   Genes: SLC25A2
   Evidence: PMID 14598172

1043. MAR06304
   histidine [mitochondria] + lysine [cytosol] + H+ [inner mitochondria] → H+ [mitochondria] + histidine [cytosol] + lysine [mitochondria]
   Genes: SLC25A2
   Evidence: PMID 14598172

1044. MAR06313
   H+ [cytosol] + histidine [cytosol] + ornithine [mitochondria] → H+ [mitochondria] + histidine [mitochondria] + ornithine [cytosol]
   Genes: SLC25A15 or SLC25A2
   Evidence: PMID 14598172

1045. MAR06314
   histidine [mitochondria] + ornithine [cytosol] + H+ [inner mitochondria] → H+ [mitochondria] + histidine [cytosol] + ornithine [mitochondria]
   Genes: SLC25A15 or SLC25A2
   Evidence: PMID 14598172

1046. MAR06316
   citrulline [mitochondria] + histidine [cytosol] + H+ [inner mitochondria] → citrulline [cytosol] + H+ [mitochondria] + histidine [mitochondria]
   Genes: SLC25A2
   Evidence: PMID 14598172

1047. MAR06305
   citrulline [cytosol] + H+ [cytosol] + lysine [mitochondria] → citrulline [mitochondria] + H+ [mitochondria] + lysine [cytosol]
   Genes: SLC25A2
   Evidence: PMID 14598172

1048. MAR06306
   citrulline [mitochondria] + lysine [cytosol] + H+ [inner mitochondria] → citrulline [cytosol] + H+ [mitochondria] + lysine [mitochondria]
   Genes: SLC25A2
   Evidence: PMID 14598172

1049. MAR06315
   citrulline [cytosol] + histidine [mitochondria] + H+ [inner mitochondria] → citrulline [mitochondria] + H+ [mitochondria] + histidine [cytosol]
   Genes: SLC25A2
   Evidence: PMID 14598172

1050. MAR06317
   citrulline [mitochondria] + ornithine [cytosol] + H+ [inner mitochondria] → citrulline [cytosol] + H+ [mitochondria] + ornithine [mitochondria]
   Genes: SLC25A15 or SLC25A2
   Evidence: PMID 14598172

1051. MAR06318
   citrulline [cytosol] + H+ [cytosol] + ornithine [mitochondria] → citrulline [mitochondria] + H+ [mitochondria] + ornithine [cytosol]
   Genes: SLC25A15 or SLC25A2
   Evidence: PMID 14598172

1052. MAR06327
   citrulline [mitochondria] + H+ [inner mitochondria] → citrulline [cytosol] + H+ [mitochondria]
   Genes: SLC25A15 or SLC25A2
   Evidence: PMID 14598172, 8132483

1053. MAR07759
   citrulline [cytosol] ⇌ citrulline [Golgi apparatus]
   Genes: SFXN3

1054. Citrulline Mitochondrial Transport via Proton Antiport (MAR00124), EC 3.2.1.14
   citrulline [mitochondria] ⇌ citrulline [cytosol]
   Genes: SLC25A15 or SLC25A2
   Evidence: PMID 14598172

1055. Mitochondrial Carrier (Mc) Tcdb:2.A.29.19.1 (MAR02271)
   citrulline [cytosol] + ornithine [mitochondria] → citrulline [mitochondria] + ornithine [cytosol]
   Genes: SLC25A2
   Evidence: PMID 14770309, 14770310

1056. MAR05844
   Na+ [extracellular] + ornithine [cytosol] + serine [extracellular] → Na+ [cytosol] + ornithine [extracellular] + serine [cytosol]
   Genes: SLC7A6
   Evidence: PMID 14770309, 14770310

1057. MAR05094
   ornithine [extracellular] → ornithine [cytosol]
   Genes: SLC7A2 or SLC38A4 or SLC7A1 or SLC7A3
   Evidence: PMID 14770310, 11004451, 15465786, 16082501, 17466261, 7718542, 10049700, 10072483, 10391915, 10574970, 11311135, 11389679, 11557028, 11564694, 11742812, 11827462, 12117417, 12824232, 14574404, 7690540, 9751058, 9759917, 12883891, 16288981, 1904693, 4424190, 6432599, 9868191

1058. MAR05849
   methionine [extracellular] + Na+ [extracellular] + ornithine [cytosol] → methionine [cytosol] + Na+ [cytosol] + ornithine [extracellular]
   Genes: SLC7A6
   Evidence: PMID 14770309, 14770310

1059. MAR05519
   methionine [cytosol] + valine [extracellular] ⇌ methionine [extracellular] + valine [cytosol]
   Genes: SLC7A5
   Evidence: PMID 14770309, 14770310

1060. MAR05520
   methionine [cytosol] + threonine [extracellular] ⇌ methionine [extracellular] + threonine [cytosol]
   Genes: SLC7A5
   Evidence: PMID 14770309, 14770310

1061. MAR05522
   isoleucine [cytosol] + methionine [extracellular] ⇌ isoleucine [extracellular] + methionine [cytosol]
   Genes: SLC7A5
   Evidence: PMID 14770309, 14770310

1062. MAR05092
   isoleucine [cytosol] ⇌ isoleucine [extracellular]
   Genes: SLC7A2 or SLC7A5 or SLC36A1 or SLC7A1 or SLC43A1 or SLC7A3 or SLC43A2
   Evidence: PMID 12930836, 16288981, 911815, 10049700, 10574970, 11389679, 11557028, 11564694, 12824232, 14574404

1063. MAR05316
   isoleucine [extracellular] + Na+ [extracellular] → isoleucine [cytosol] + Na+ [cytosol]
   Genes: SLC6A15 or SLC6A19 or SLC6A14
   Evidence: PMID 12930836, 17322374

1064. MAR05511
   isoleucine [cytosol] + serine [extracellular] ⇌ isoleucine [extracellular] + serine [cytosol]
   Genes: SLC7A5
   Evidence: PMID 14770309, 14770310

1065. MAR05532
   isoleucine [cytosol] + tryptophan [extracellular] ⇌ isoleucine [extracellular] + tryptophan [cytosol]
   Genes: SLC7A5 or ABCA1
   Evidence: PMID 14770309, 14770310

1066. MAR05541
   isoleucine [cytosol] + phenylalanine [extracellular] ⇌ isoleucine [extracellular] + phenylalanine [cytosol]
   Genes: SLC7A5 or ABCA1
   Evidence: PMID 14770309, 14770310

1067. MAR05549
   isoleucine [cytosol] + tyrosine [extracellular] ⇌ isoleucine [extracellular] + tyrosine [cytosol]
   Genes: SLC7A5
   Evidence: PMID 14770309, 14770310

1068. MAR05562
   isoleucine [cytosol] + leucine [extracellular] ⇌ isoleucine [extracellular] + leucine [cytosol]
   Genes: SLC7A5
   Evidence: PMID 14770309, 14770310

1069. MAR05567
   isoleucine [cytosol] + proline [extracellular] ⇌ isoleucine [extracellular] + proline [cytosol]
   Genes: SLC7A5
   Evidence: PMID 14770309, 14770310

1070. MAR05574
   isoleucine [cytosol] + valine [extracellular] ⇌ isoleucine [extracellular] + valine [cytosol]
   Genes: SLC7A5
   Evidence: PMID 14770309, 14770310

1071. MAR05576
   isoleucine [cytosol] + threonine [extracellular] ⇌ isoleucine [extracellular] + threonine [cytosol]
   Genes: SLC7A5
   Evidence: PMID 14770309, 14770310

1072. MAR05815
   isoleucine [extracellular] + Na+ [extracellular] + serine [cytosol] → isoleucine [cytosol] + Na+ [cytosol] + serine [extracellular]
   Genes: SLC7A6
   Evidence: PMID 14770309, 14770310

1073. MAR05646
   isoleucine [cytosol] + Na+ [extracellular] + serine [extracellular] → isoleucine [extracellular] + Na+ [cytosol] + serine [cytosol]
   Genes: SLC7A6 or SLC7A5
   Evidence: PMID 14770309, 14770310

1074. MAR05816
   isoleucine [extracellular] + methionine [cytosol] + Na+ [extracellular] → isoleucine [cytosol] + methionine [extracellular] + Na+ [cytosol]
   Genes: SLC7A6
   Evidence: PMID 14770309, 14770310

1075. MAR05661
   isoleucine [cytosol] + methionine [extracellular] + Na+ [extracellular] → isoleucine [extracellular] + methionine [cytosol] + Na+ [cytosol]
   Genes: SLC7A6 or SLC7A5
   Evidence: PMID 14770309, 14770310

1076. MAR05817
   isoleucine [extracellular] + Na+ [extracellular] + tryptophan [cytosol] → isoleucine [cytosol] + Na+ [cytosol] + tryptophan [extracellular]
   Genes: SLC7A6
   Evidence: PMID 14770309, 14770310